A KEGG organism pathway
Organism: Cellulomonas wangsupingiae (Prokaryotes > Bacteria > Actinomycetota > Cellulomonas)
Genes are placed on KEGG's reference pathway by orthology. The organism may not use every step.

[Reaction sequence 1]
Step 1: ADP => dADP. dADP + Thioredoxin disulfide + H2O <=> Thioredoxin + ADP (R02017, EC 1.17.4.1). Catalysed by ribonucleoside-diphosphate reductase alpha chain: nrdE (NP075_02320); ribonucleoside-diphosphate reductase beta chain: nrdF (NP075_02325).
Step 2: dADP <=> dATP. ATP + dADP <=> ADP + dATP (R01137, EC 2.7.4.6). Catalysed by nucleoside-diphosphate kinase: ndk (NP075_07490).
Step 3: New starting compound: GDP => dGDP. dGDP + Thioredoxin disulfide + H2O <=> GDP + Thioredoxin (R02019, EC 1.17.4.1). Catalysed by ribonucleoside-diphosphate reductase alpha chain: nrdE; ribonucleoside-diphosphate reductase beta chain: nrdF.
Step 4: dGDP <=> dGTP. ATP + dGDP <=> ADP + dGTP (R01857, EC 2.7.4.6). Catalysed by nucleoside-diphosphate kinase: ndk.
Step 5: New starting compound: CDP => dCDP. dCDP + Thioredoxin disulfide + H2O <=> Thioredoxin + CDP (R02024, EC 1.17.4.1). Catalysed by ribonucleoside-diphosphate reductase alpha chain: nrdE; ribonucleoside-diphosphate reductase beta chain: nrdF.
Step 6: dCDP <=> dCTP. ATP + dCDP <=> ADP + dCTP (R02326, EC 2.7.4.6). Catalysed by nucleoside-diphosphate kinase: ndk.
Step 7: New starting compound: UDP <=> dUDP. dUDP + Thioredoxin disulfide + H2O <=> Thioredoxin + UDP (R02018, EC 1.17.4.1). Catalysed by ribonucleoside-diphosphate reductase alpha chain: nrdE; ribonucleoside-diphosphate reductase beta chain: nrdF.
Step 8: dUDP <=> dUTP. ATP + dUDP <=> ADP + dUTP (R02331, EC 2.7.4.6). Catalysed by nucleoside-diphosphate kinase: ndk.

[Reaction sequence 2]
Step 1: UDP <=> dUDP. Reaction R02018 (nrdE, nrdF), as in step 7 of reaction sequence 1.
Step 2: dUDP <=> dUTP. Reaction R02331 (ndk), as in step 8 of reaction sequence 1.
Step 3: dUTP => dUMP. dUTP + H2O <=> dUMP + Diphosphate (R02100, EC 3.6.1.23). Catalysed by dUTP diphosphatase: dut (NP075_08820).
Step 4: dUMP => dTMP. dUMP + 5,10-Methylenetetrahydrofolate <=> Dihydrofolate + dTMP (R02101, EC 2.1.1.45). Catalysed by thymidylate synthase: NP075_07810.
Step 5: dTMP => dTDP. ATP + dTMP <=> ADP + dTDP (R02094, EC 2.7.4.9). Catalysed by dTMP kinase: tmk (NP075_02960).
Step 6: dTDP <=> dTTP. ATP + dTDP <=> ADP + dTTP (R02093, EC 2.7.4.6). Catalysed by nucleoside-diphosphate kinase: ndk.

[Reaction sequence 3]
Step 1: IMP => Xanthosine 5'-phosphate. IMP + NAD+ + H2O <=> Xanthosine 5'-phosphate + NADH + H+ (R01130, EC 1.1.1.205). Catalysed by IMP dehydrogenase: NP075_13485, guaB (NP075_13490).
Step 2: Xanthosine 5'-phosphate => GMP. ATP + Xanthosine 5'-phosphate + Ammonia <=> AMP + Diphosphate + GMP (R01230, EC 6.3.5.2). Catalysed by GMP synthase (glutamine-hydrolysing): guaA (NP075_13285), NP075_13615. Alternatively: ATP + Xanthosine 5'-phosphate + L-Glutamine + H2O <=> AMP + Diphosphate + GMP + L-Glutamate (R01231, EC 6.3.5.2). Catalysed by GMP synthase (glutamine-hydrolysing): guaA, NP075_13615.
Step 3: GMP <=> GDP. ATP + GMP <=> ADP + GDP (R00332, EC 2.7.4.8). Catalysed by guanylate kinase: gmk (NP075_09660).
Step 4: GDP <=> GTP. ATP + GDP <=> ADP + GTP (R00330, EC 2.7.4.6). Catalysed by nucleoside-diphosphate kinase: ndk.

[Reaction sequence 4]
Step 1: UMP <=> UDP. ATP + UMP <=> ADP + UDP (R00158, EC 2.7.4.22). Catalysed by uridylate kinase: pyrH (NP075_07615).
Step 2: UDP <=> UTP. ATP + UDP <=> ADP + UTP (R00156, EC 2.7.4.6). Catalysed by nucleoside-diphosphate kinase: ndk.
Step 3: UTP => CTP. ATP + UTP + Ammonia <=> ADP + Orthophosphate + CTP (R00571, EC 6.3.4.2). Catalysed by CTP synthase: NP075_08500. Alternatively: ATP + UTP + L-Glutamine + H2O <=> ADP + Orthophosphate + CTP + L-Glutamate (R00573, EC 6.3.4.2). Catalysed by CTP synthase: NP075_08500.
Step 4: CTP <=> CDP. ATP + CDP <=> ADP + CTP (R00570, EC 2.7.4.6). Catalysed by nucleoside-diphosphate kinase: ndk.

[Reaction sequence 5]
Step 1: IMP => N6-(1,2-Dicarboxyethyl)-AMP. GTP + IMP + L-Aspartate <=> GDP + Orthophosphate + N6-(1,2-Dicarboxyethyl)-AMP (R01135, EC 6.3.4.4). Catalysed by adenylosuccinate synthase: NP075_15535.
Step 2: N6-(1,2-Dicarboxyethyl)-AMP => AMP. N6-(1,2-Dicarboxyethyl)-AMP <=> Fumarate + AMP (R01083, EC 4.3.2.2). Catalysed by adenylosuccinate lyase: purB (NP075_17890).
Step 3: AMP <=> ADP. ATP + AMP <=> 2 ADP (R00127, EC 2.7.4.3). Catalysed by adenylate kinase: NP075_13700.
Step 4: ADP <=> ATP. ATP + NDP <=> ADP + Nucleoside triphosphate (R00331, EC 2.7.4.6). Catalysed by nucleoside-diphosphate kinase: ndk.

[Reaction sequence 6 (genes listed for only part of it)]
Step 1: AMP => IMP. Reaction R00181. No gene is listed for this step.
Step 2: IMP => Inosine. IMP + H2O <=> Inosine + Orthophosphate (R01126, EC 3.1.3.5). Catalysed by 5'-nucleotidase: NP075_15670.
Step 3: From the substrate of step 1: AMP => Adenosine. AMP + H2O <=> Adenosine + Orthophosphate (R00183, EC 3.1.3.5). Catalysed by 5'-nucleotidase: NP075_15670.
Step 4: Adenosine => Inosine. Adenosine + H2O <=> Inosine + Ammonia (R01560, EC 3.5.4.4). Catalysed by adenosine deaminase: NP075_05245, NP075_13975; purine-nucleoside/S-methyl-5'-thioadenosine phosphorylase / adenosine deaminase: pgeF (NP075_08175).
Step 5: Inosine <=> Hypoxanthine. Inosine + Orthophosphate <=> Hypoxanthine + alpha-D-Ribose 1-phosphate (R01863, EC 2.4.2.1). Catalysed by purine-nucleoside phosphorylase: NP075_05265; purine-nucleoside/S-methyl-5'-thioadenosine phosphorylase / adenosine deaminase: pgeF.
Step 6: Hypoxanthine => Xanthine. Reaction R01768 or R01769. No gene is listed for this step.
Step 7: Xanthine => Urate. Reaction R02103 or R02107. No gene is listed for this step.

[Reaction sequence 7 (genes listed for only part of it)]
Step 1: GMP => Guanosine. GMP + H2O <=> Guanosine + Orthophosphate (R01227, EC 3.1.3.5). Catalysed by 5'-nucleotidase: NP075_15670.
Step 2: Guanosine <=> Guanine. Guanosine + Orthophosphate <=> Guanine + alpha-D-Ribose 1-phosphate (R02147, EC 2.4.2.1). Catalysed by purine-nucleoside phosphorylase: NP075_05265; purine-nucleoside/S-methyl-5'-thioadenosine phosphorylase / adenosine deaminase: pgeF.
Step 3: Guanine => Xanthine. Reaction R01676. No gene is listed for this step.
Step 4: Xanthine => Urate. Reaction R02103 or R02107. No gene is listed for this step.

[Further reactions]
  Adenine <=> AMP. AMP + Diphosphate <=> Adenine + 5-Phospho-alpha-D-ribose 1-diphosphate (R00190, EC 2.4.2.7). Catalysed by adenine phosphoribosyltransferase: NP075_09405, NP075_18365.
  Hypoxanthine => IMP. IMP + Diphosphate <=> Hypoxanthine + 5-Phospho-alpha-D-ribose 1-diphosphate (R01132, EC 2.4.2.8). Catalysed by hypoxanthine phosphoribosyltransferase: hpt (NP075_03180).
  GMP => IMP. IMP + Ammonia + NADP+ <=> GMP + NADPH + H+ (R01134, EC 1.7.1.7). Catalysed by GMP reductase: NP075_08900.
  dGTP => Deoxyguanosine. dGTP + H2O <=> Deoxyguanosine + Triphosphate (R01856, EC 3.1.5.1). Catalysed by dGTPase: NP075_11425.
  dGMP => Deoxyguanosine. dGMP + H2O <=> Deoxyguanosine + Orthophosphate (R01968, EC 3.1.3.5). Catalysed by 5'-nucleotidase: NP075_15670.
  Deoxyguanosine <=> Guanine. Deoxyguanosine + Orthophosphate <=> Guanine + 2-Deoxy-D-ribose 1-phosphate (R01969, EC 2.4.2.1). Catalysed by purine-nucleoside phosphorylase: NP075_05265.
  Guanine => GMP. GMP + Diphosphate <=> Guanine + 5-Phospho-alpha-D-ribose 1-diphosphate (R01229, EC 2.4.2.8). Catalysed by hypoxanthine phosphoribosyltransferase: hpt.
  dGMP <=> dGDP. ATP + dGMP <=> ADP + dGDP (R02090, EC 2.7.4.8). Catalysed by guanylate kinase: gmk.
  Uracil => UMP. UMP + Diphosphate <=> Uracil + 5-Phospho-alpha-D-ribose 1-diphosphate (R00966, EC 2.4.2.9). Catalysed by uracil phosphoribosyltransferase: upp (NP075_02535); pyrimidine operon attenuation protein / uracil phosphoribosyltransferase: pyrR (NP075_09615).
  UMP => Uridine. UMP + H2O <=> Uridine + Orthophosphate (R00963, EC 3.1.3.5). Catalysed by 5'-nucleotidase: NP075_15670.
  CMP => Cytidine. CMP + H2O <=> Cytidine + Orthophosphate (R00511, EC 3.1.3.5). Catalysed by 5'-nucleotidase: NP075_15670.
  CMP <=> CDP. ATP + CMP <=> ADP + CDP (R00512, EC 2.7.4.25). Catalysed by CMP/dCMP kinase: cmk (NP075_10080).
  Cytidine => Uridine. Cytidine + H2O <=> Uridine + Ammonia (R01878, EC 3.5.4.5). Catalysed by cytidine deaminase: NP075_05230.
  dCTP => dCMP. dCTP + H2O <=> dCMP + Diphosphate (R01668, EC 3.6.1.12). Catalysed by dCTP diphosphatase: NP075_17245.
  dUMP => dUDP. ATP + dUMP <=> ADP + dUDP (R02098, EC 2.7.4.9). Catalysed by dTMP kinase: tmk.
  dUMP => Deoxyuridine. dUMP + H2O <=> Deoxyuridine + Orthophosphate (R02102, EC 3.1.3.5). Catalysed by 5'-nucleotidase: NP075_15670.
  Deoxyuridine => dUMP. ATP + Deoxyuridine <=> ADP + dUMP (R02099, EC 2.7.1.21). Catalysed by thymidine kinase: NP075_08790.
  dCMP => Deoxycytidine. dCMP + H2O <=> Deoxycytidine + Orthophosphate (R01664, EC 3.1.3.5). Catalysed by 5'-nucleotidase: NP075_15670.
  dCMP <=> dCDP. ATP + dCMP <=> ADP + dCDP (R01665, EC 2.7.4.25). Catalysed by CMP/dCMP kinase: cmk.
  Deoxycytidine => Deoxyuridine. Deoxycytidine + H2O <=> Deoxyuridine + Ammonia (R02485, EC 3.5.4.5). Catalysed by cytidine deaminase: NP075_05230.
  dCTP => dUTP. dCTP + H2O <=> dUTP + Ammonia (R02325, EC 3.5.4.13). Catalysed by dCTP deaminase: dcd (NP075_00725).
  dTMP => Thymidine. dTMP + H2O <=> Thymidine + Orthophosphate (R01569, EC 3.1.3.5). Catalysed by 5'-nucleotidase: NP075_15670.
  Thymidine => dTMP. ATP + Thymidine <=> ADP + dTMP (R01567, EC 2.7.1.21). Catalysed by thymidine kinase: NP075_08790.
  Thymidine <=> Thymine. Thymidine + Orthophosphate <=> Thymine + 2-Deoxy-D-ribose 1-phosphate (R01570, EC 2.4.2.4). Catalysed by thymidine phosphorylase: NP075_05235.
  dTTP => dTMP. dTTP + H2O <=> dTMP + Diphosphate (R11323, EC 3.6.1.-). Catalysed by nucleoside triphosphate pyrophosphatase: NP075_05285.
  Adenosine <=> Adenine. Adenosine + Orthophosphate <=> Adenine + alpha-D-Ribose 1-phosphate (R01561, EC 2.4.2.1). Catalysed by purine-nucleoside phosphorylase: NP075_05265; purine-nucleoside/S-methyl-5'-thioadenosine phosphorylase / adenosine deaminase: pgeF.
  Xanthine => Xanthosine 5'-phosphate. Xanthosine 5'-phosphate + Diphosphate <=> Xanthine + 5-Phospho-alpha-D-ribose 1-diphosphate (R02142, EC 2.4.2.8). Catalysed by hypoxanthine phosphoribosyltransferase: hpt.
  Xanthosine 5'-phosphate => Xanthosine. Xanthosine 5'-phosphate + H2O <=> Xanthosine + Orthophosphate (R02719, EC 3.1.3.5). Catalysed by 5'-nucleotidase: NP075_15670.
  Xanthosine <=> Xanthine. Xanthosine + Orthophosphate <=> Xanthine + alpha-D-Ribose 1-phosphate (R02297, EC 2.4.2.1). Catalysed by purine-nucleoside phosphorylase: NP075_05265.
  ATP => dATP. ATP + Formate <=> dATP + CO2 + H2O (R11634, EC 1.1.98.6). Catalysed by ribonucleoside-triphosphate reductase (formate): nrdD (NP075_03465), NP075_14390.
  GTP => dGTP. GTP + Formate <=> dGTP + CO2 + H2O (R11633, EC 1.1.98.6). Catalysed by ribonucleoside-triphosphate reductase (formate): nrdD, NP075_14390.
  UTP => UMP. UTP + H2O <=> UMP + Diphosphate (R00662, EC 3.6.1.-). Catalysed by nucleoside triphosphate pyrophosphatase: NP075_05285.
  UTP => dUTP. UTP + Formate <=> dUTP + CO2 + H2O (R11635, EC 1.1.98.6). Catalysed by ribonucleoside-triphosphate reductase (formate): nrdD, NP075_14390.
  CTP => CMP. CTP + H2O <=> CMP + Diphosphate (R00515, EC 3.6.1.-). Catalysed by nucleoside triphosphate pyrophosphatase: NP075_05285.
  CTP => dCTP. CTP + Formate <=> dCTP + CO2 + H2O (R11636, EC 1.1.98.6). Catalysed by ribonucleoside-triphosphate reductase (formate): nrdD, NP075_14390.
  XTP => Xanthosine 5'-phosphate. XTP + H2O <=> Xanthosine 5'-phosphate + Diphosphate (R02720, EC 3.6.1.66). Catalysed by XTP/dITP diphosphohydrolase: rdgB (NP075_06710).
  dIDP <=> dITP. ATP + dIDP <=> ADP + dITP (R03530, EC 2.7.4.6). Catalysed by nucleoside-diphosphate kinase: ndk.
  dITP => 2'-Deoxyinosine 5'-phosphate. dITP + H2O <=> 2'-Deoxyinosine 5'-phosphate + Diphosphate (R03531, EC 3.6.1.66). Catalysed by XTP/dITP diphosphohydrolase: rdgB.
  2'-Deoxyinosine 5'-phosphate => Deoxyinosine. 2'-Deoxyinosine 5'-phosphate + H2O <=> Deoxyinosine + Orthophosphate (R12958, EC 3.1.3.5). Catalysed by 5'-nucleotidase: NP075_15670.
  Deoxyinosine <=> Hypoxanthine. Deoxyinosine + Orthophosphate <=> Hypoxanthine + 2-Deoxy-D-ribose 1-phosphate (R02748, EC 2.4.2.1). Catalysed by purine-nucleoside phosphorylase: NP075_05265.
  IDP <=> ITP. ATP + IDP <=> ADP + ITP (R00722, EC 2.7.4.6). Catalysed by nucleoside-diphosphate kinase: ndk.
  dAMP <=> dADP. ATP + dAMP <=> ADP + dADP (R01547, EC 2.7.4.3). Catalysed by adenylate kinase: NP075_13700.
  dAMP => Deoxyadenosine. dAMP + H2O <=> Deoxyadenosine + Orthophosphate (R02088, EC 3.1.3.5). Catalysed by 5'-nucleotidase: NP075_15670.
  Deoxyadenosine => Deoxyinosine. Deoxyadenosine + H2O <=> Deoxyinosine + Ammonia (R02556, EC 3.5.4.4). Catalysed by adenosine deaminase: NP075_05245, NP075_13975.
  Deoxyadenosine <=> Adenine. Deoxyadenosine + Orthophosphate <=> Adenine + 2-Deoxy-D-ribose 1-phosphate (R02557, EC 2.4.2.1). Catalysed by purine-nucleoside phosphorylase: NP075_05265.

Name of this pathway: Nucleotide metabolism - Cellulomonas wangsupingiae
KEGG pathway cwn01232
Class: Pathway map

[Modules complete in this genome]
  Adenine ribonucleotide biosynthesis, IMP => ADP,ATP (M00049)
  Guanine ribonucleotide biosynthesis, IMP => GDP,GTP (M00050)
  Pyrimidine ribonucleotide biosynthesis, UMP => UDP/UTP,CDP/CTP (M00052)
  Deoxyribonucleotide biosynthesis, ADP/GDP/CDP/UDP => dATP/dGTP/dCTP/dUTP (M00053)
  Pyrimidine deoxyribonucleotide biosynthesis, UDP => dTTP (M00938)
